AGORA2 Streptococcus mutans GS 5: Folate metabolism
Organism: Streptococcus mutans GS 5
26 reactions and 29 genes.

1. 4-amino-4-deoxychorismate synthase (ADCS), EC 2.6.1.85
   chorismate + L-glutamine -> 4-amino-4-deoxychorismate + L-glutamate  (cytosol)
   Genes: 1198676.3.472_21.peg

2. 5-Formyltetrahydrofolate:L-glutamate N-formiminotransferase (5MTHFGLUNFT)
   5-formyltetrahydrofolate(2-) + L-glutamate <-> H+ + N-Formyl-L-glutamate + 5,6,7,8-Tetrahydrofolate  (cytosol)
   Genes: WP_002266353.1 or SMUGS5_RS02170

3. Dihydrofolate Reductase (DHFR), EC 1.5.1.3
   7,8-Dihydrofolate + H+ + NADPH <-> NADP+ + 5,6,7,8-Tetrahydrofolate  (cytosol)
   Genes: 1198676.3.860_12.peg

4. TetrahydrofolateL-glutamate gamma-ligase (ADP-forming) (FPGS_tm), EC 6.3.2.17
   ATP + L-glutamate + 5,6,7,8-Tetrahydrofolate -> ADP + H+ + phosphate + Tetrahydrofolyl-[Glu](2)  (cytosol)
   Genes: 1198676.3.762_11_19.peg or 1198676.3.877_11_19.peg

5. Formate-Tetrahydrofolate Ligase (FTHFL), EC 6.3.2.17
   ATP + Formate + 5,6,7,8-Tetrahydrofolate -> 10-Formyltetrahydrofolate + ADP + phosphate  (cytosol)
   Genes: SMUGS5_RS04795 or WP_002273951.1

6. Folylpolyglutamate Synthetase (10Fthf) (FPGS7), EC 6.3.2.17
   10-Formyltetrahydrofolate + ATP + 4 L-glutamate -> 10-formyltetrahydrofolate-[Glu](5) + ADP + 3 H2O + H+ + phosphate  (cytosol)
   Genes: (SMUGS5_RS03795 or SMUGS5_RS04345 or I6L88_RS04505) and (WP_014834926.1 or SMUGS5_RS04345 or SMUGS5_RS03795)

7. Methenyltetrahydrofolate Cyclohydrolase (MTHFC), EC 3.5.4.9
   H2O + 5,10-Methenyltetrahydrofolate <-> 10-Formyltetrahydrofolate + H+  (cytosol)
   Genes: (WP_002273951.1 or SMUGS5_RS04795) or (SMUGS5_RS02610 and SMUGS5_RS02610)

8. Glutamate formiminotransferase (EC 2.1.2.5) @ Glutamate formyltransferase (GLUFORT)
   5-Formiminotetrahydrofolate + L-glutamate <-> N-Formimidoyl-L-glutamate + H+ + 5,6,7,8-Tetrahydrofolate  (cytosol)
   Genes: WP_002266353.1 or SMUGS5_RS02170

9. Glycine Cleavage System (GLYCL), EC 2.1.2.10
   Glycine + NAD+ + 5,6,7,8-Tetrahydrofolate -> CO2 + 5,10-Methylenetetrahydrofolate + NADH + Ammonium  (cytosol)
   Genes: WP_002263127.1 or SMUGS5_RS00255

10. methylenetetrahydrofolate reductase NADPH2 (METFR), EC 1.5.1.20
   5-Methyltetrahydrofolate + NADP+ <-> 2 H+ + 5,10-Methylenetetrahydrofolate + NADPH  (cytosol)
   Genes: SMUGS5_RS03960

11. Methylenetetrahydrofolate Dehydrogenase (NADP) (MTHFD), EC 1.5.1.5
   5,10-Methylenetetrahydrofolate + NADP+ <-> 5,10-Methenyltetrahydrofolate + NADPH  (cytosol)
   Genes: SMUGS5_RS02610 and SMUGS5_RS02610

12. aminomethyltransferase (FOMETR)
   5-formyltetrahydrofolate(2-) + H+ <-> H2O + 5,10-Methenyltetrahydrofolate  (cytosol)
   Genes: WP_002263127.1 or SMUGS5_RS00255

13. rxn03005 (THFHL)
   N2-Formyl-N1-(5-phospho-D-ribosyl)glycinamide + 2 H+ + 5,6,7,8-Tetrahydrofolate <-> N1-(5-Phospho-D-ribosyl)glycinamide + H2O + 5,10-Methenyltetrahydrofolate  (cytosol)
   Genes: WP_002263127.1 or SMUGS5_RS00255

14. dihydrofolate synthase (DHFS), EC 6.3.2.12
   ATP + Dihydropteroate + L-glutamate -> ADP + 7,8-Dihydrofolate + H+ + phosphate  (cytosol)
   Genes: 1198676.3.762_11_19.peg or 1198676.3.877_11_19.peg

15. dihydrofolate reductase (DHFOR2), EC 1.5.1.3
   7,8-Dihydrofolate + NADP+ <-> Folate + NADPH  (cytosol)
   Genes: I6L88_RS04590 or SMUGS5_RS04260

16. alkaline phosphatase (Dihydroneopterin) (AKP1), EC 3.1.3.1
   7,8-dihydroneopterin 3-triphosphate(4-) + 3 H2O -> Dihydroneopterin + 2 H+ + 3 phosphate  (cytosol)
   Genes: I6L88_RS05345

17. dihydroneopterin aldolase (DHNPA), EC 4.1.2.25
   Dihydroneopterin -> 2-Amino-4-hydroxy-6-hydroxymethyl-7,8-dihydropteridine + glycolaldehyde  (cytosol)
   Genes: 1198676.3.881_7.peg

18. dihydropteroate synthase (DHPS), EC 2.5.1.15
   2-Amino-4-hydroxy-6-hydroxymethyl-7,8-dihydropteridine + 4-Aminobenzoate -> Dihydropteroate + H2O  (cytosol)
   Genes: aroA

19. 2-amino-4-hydroxy-6-hydroxymethyldihydropteridine diphosphokinase (HPPK), EC 2.7.6.3
   2-Amino-4-hydroxy-6-hydroxymethyl-7,8-dihydropteridine + ATP -> 2-Amino-4-hydroxy-6-hydroxymethyl-7,8-dihydropteridine diphosphate + AMP + H+  (cytosol)
   Genes: 1198676.3.882.peg

20. dihydropteroate synthase (FOLD3), EC 2.5.1.15
   2-Amino-4-hydroxy-6-hydroxymethyl-7,8-dihydropteridine diphosphate + 4-Aminobenzoate -> Dihydropteroate + Diphosphate  (cytosol)
   Genes: 1198676.3.879.peg or 1198676.3.880.peg

21. Meso-diaminopimelate D-dehydrogenase (DAPMDH), EC 1.4.1.16
   meso-2,6-Diaminoheptanedioate + H2O + NADP+ <-> H+ + L-2-Amino-6-oxopimelate + NADPH + Ammonium  (cytosol)
   Genes: 1198676.3.1579.peg

22. 5-Formethyltetrahydrofolate Cyclo-Ligase (FTHFCL), EC 6.3.3.2
   5-formyltetrahydrofolate(2-) + ATP -> ADP + 5,10-Methenyltetrahydrofolate + phosphate  (cytosol)
   Genes: (SMUGS5_RS01380 or WP_002268013.1) or I6L88_RS03365

23. GTP 7, 8-8, 9-Dihydrolase (r0120), EC 3.5.4.16
   GTP + H2O -> Formamidopyrimidine nucleoside triphosphate  (cytosol)
   Genes: SMUGS5_RS04350

24. Formamidopyrimidine Nucleoside Triphosphate 7, 8-8, 9-Dihydrolase (r0775), EC 3.5.4.16
   Formamidopyrimidine nucleoside triphosphate + H2O -> 2,5-Diaminopyrimidine nucleoside triphosphate + Formate + H+  (cytosol)
   Genes: SMUGS5_RS04350

25. GTP 7, 8-8, 9-Dihydrolase (r0777), EC 3.5.4.16
   2,5-Diaminopyrimidine nucleoside triphosphate -> 2,5-Diamino-6-(5-triphosphoryl-3,4-trihydroxy-2-oxopentyl)- amino-4-oxopyrimidine  (cytosol)
   Genes: SMUGS5_RS04350

26. 2-Amino-4-Hydroxy-6- (Erythro-1, 2, 3-Trihydroxypropyl) Dihydropteridine Triphosphate 7, 8-8, 9-Dihydrolase (r0708), EC 3.5.4.16
   7,8-dihydroneopterin 3-triphosphate(4-) + H2O -> 2,5-Diamino-6-(5-triphosphoryl-3,4-trihydroxy-2-oxopentyl)- amino-4-oxopyrimidine  (cytosol)
   Genes: SMUGS5_RS04350

Genes: WP_002266353.1, SMUGS5_RS02170, 1198676.3.472_21.peg, I6L88_RS05345, 1198676.3.1579.peg, I6L88_RS04590, SMUGS5_RS04260, 1198676.3.860_12.peg, 1198676.3.762_11_19.peg, 1198676.3.877_11_19.peg, 1198676.3.881_7.peg, aroA, 1198676.3.879.peg, 1198676.3.880.peg, WP_002263127.1, SMUGS5_RS00255, SMUGS5_RS03795, SMUGS5_RS04345, I6L88_RS04505, WP_014834926.1, SMUGS5_RS01380, WP_002268013.1, I6L88_RS03365, SMUGS5_RS04795, WP_002273951.1, 1198676.3.882.peg, SMUGS5_RS03960, SMUGS5_RS02610, SMUGS5_RS04350